Path2Models BMID000000141943: Selenocompound metabolism
Organism: Nitrobacter winogradskyi (strain Nb-255 / ATCC 25391)
12 reactions and 16 genes.
The model assigns no subsystems; reactions are grouped by the KEGG pathway of their KEGG reaction, so a group may be only a fragment of its pathway. Arrows are two-way because the pipeline did not curate directions.

1. Hydrogen selenide:NADP+ oxidoreductase (MNXR15372_i), EC 1.8.1.2, 1.8.1.9
   2 H(+) + 3 H2O + 3 NADP(+) + hydrogen selenide <-> 5 H(+) + selenous acid + 3 NADPH  (intracellular)
   Genes: Nwi_1089 or Nwi_2453
   KEGG R03596

2. R09367 (MNXR61124_i)
   H(+) + selenous acid + 4 glutathione <-> glutathione disulfide(2-) + 3 H2O + selenodiglutathione(2-)  (intracellular)
   KEGG R09367

3. selenite:reduced acceptor oxidoreductase (MNXR57135_i), EC 1.97.1.9
   selenic acid + AH2 <-> selenous acid + H2O + an oxidized electron acceptor  (intracellular)
   Genes: MetaCyc_GJEG_794_MONOMER or MetaCyc_GJEG_2110_MONOMER
   KEGG R07229

4. L-selenocysteine selenide-lyase (L-alanine-forming) (MNXR57189_i), EC 4.4.1.16
   H(+) + L-alanine zwitterion + an oxidized electron acceptor + hydrogen selenide <-> AH2 + L-selenocysteine zwitterion  (intracellular)
   Genes: Nwi_1661
   KEGG R03599

5. O-phosphorylhomoserine:selenocysteine Se-(3-amino-3-carboxypropyl)transferase (MNXR15849_i), EC 2.5.1.-, 2.5.1.48
   H(+) + O-phosphonato-L-homoserine(2-) + L-selenocysteine zwitterion <-> H(+) + L-selenocystathionine + phosphate  (intracellular)
   Genes: Nwi_0592
   KEGG R04944

6. O4-succinyl-L-homoserine:L-selenocysteine Se-(3-amino-3-carboxypropyl)transferase (MNXR11613_i), EC 2.5.1.48
   H(+) + L-selenocystathionine + succinate(2-) <-> L-selenocysteine zwitterion + O-succinyl-L-homoserinate(1-)  (intracellular)
   Genes: Nwi_0592
   KEGG R04946

7. Selenocystathionine L-homocysteine-lyase (deaminating) (MNXR15847_i), EC 4.4.1.8
   2 H(+) + NH4(+) + pyruvate + selenohomocysteine <-> 2 H(+) + L-selenocystathionine + H2O  (intracellular)
   Genes: Nwi_1530 or MetaCyc_GJEG_1557_MONOMER
   KEGG R04941

8. ATP:selenate adenylyltransferase (MNXR55908_i), EC 2.7.7.4
   2 H(+) + selenic acid + ATP <-> 2 H(+) + diphosphate(3-) + adenosine 5'-phosphoselenate  (intracellular)
   Genes: Nwi_2763 or Nwi_2764 or MetaCyc_GJEG_566_MONOMER or MetaCyc_GJEG_2813_MONOMER
   KEGG R04929

9. Selenomethionine:tRNAMet ligase (AMP-forming) (MNXR59708_i), EC 6.1.1.10
   diphosphate(3-) + AMP + Sem-tRNA(Met) <-> L-selenomethionine + ATP + tRNA(Met)  (intracellular)
   Genes: Nwi_1462
   KEGG R04773

10. 5-methyltetrahydropteroyltri-L-glutamate:L-selenohomocysteine Se-methyltransferase (MNXR61122_i), EC 2.1.1.13, 2.1.1.14
   5 H(+) + L-selenomethionine + tetrahydropteroyltri-L-glutamate(4-) <-> 5 H(+) + selenohomocysteine + 5-methyltetrahydropteroyltri-L-glutamate(4-)  (intracellular)
   Genes: Nwi_0283 or Nwi_2890 or MetaCyc_GJEG_2941_MONOMER
   KEGG R09365

11. Se-methyl-L-selenocysteine methaneselenol-lyase (deaminating; pyruvate-forming) (MNXR61123_i), EC 4.4.1.16
   H2O + Se-methyl-L-selenocysteine zwitterion <-> NH4(+) + pyruvate + methylselenol  (intracellular)
   Genes: Nwi_1661
   KEGG R09366

12. methaneselenol:NADP+ oxidoreductase (MNXR61128_i), EC 1.8.1.9
   2 H2O + 2 NADP(+) + methylselenol <-> 2 H(+) + Methylselenic acid + 2 NADPH  (intracellular)
   Genes: Nwi_1089 or Nwi_2453
   KEGG R09372